AGORA2 Enterococcus faecalis WH257: Drug metabolism
Organism: Enterococcus faecalis WH257
6 reactions and 7 genes.

1. Alkaline Phosphatase (Fostamatinib) (ALKP_R788)
   O2 + R788 (Fostamatinib) → Carbon dioxide + proton + hydrogenphosphate + R406  (cytosol)
   Genes: 1158628.3.2725.peg

2. Chloramphenicol Microbiota nitroreduction (CAP_NR)
   Chloramphenicol + proton + Nicotinamide adenine dinucleotide phosphate - reduced ⇌ Water + Nicotinamide adenine dinucleotide phosphate + Nitrosochloramphenicol  (cytosol)
   Genes: 1158628.3.352.peg

3. Clonazepam Microbiota nitroreduction (CZP_NR)
   Clonazepam + 3 proton + 3 Nicotinamide adenine dinucleotide phosphate - reduced ⇌ 7-Aminoclonazepam + 2 Water + 3 Nicotinamide adenine dinucleotide phosphate  (cytosol)
   Genes: 1158628.3.352.peg

4. Cytidine Deaminase (Gemcitabine) (DFDCYTDD)
   Gemcitabine + Water + proton → 2,2-Difluorodeoxyuridine + Ammonium  (cytosol)
   Genes: 1158628.3.152.peg

5. Cytosine Deaminase (5-Fluorocytosine) (FCSND)
   5-Fluorocytosine + Water + proton → 5-Fluorouracil + Ammonium  (cytosol)
   Genes: 1158628.3.329.peg or 1158628.3.341.peg or 1158628.3.885.peg or 1158628.3.886.peg

6. Nitrazepam Microbiota nitroreduction (NZP_NR)
   3 proton + 3 Nicotinamide adenine dinucleotide phosphate - reduced + Nitrazepam, Benzalin, Neozepam ⇌ 7-Amino Nitrozepam + 2 Water + 3 Nicotinamide adenine dinucleotide phosphate  (cytosol)
   Genes: 1158628.3.352.peg